Pathway: Metabolic pathways - Prunus mume (Japanese apricot) (part 9 of 12)
KEGG pathway pmum01100
Organism: Prunus mume (Japanese apricot) (Eukaryotes > Plants > Eudicots > Rose family)
Derived from the reference map by orthology, which does not show that the pathway is active here.

Further reactions
Methanethiol <=> Hydrogen sulfide. Methanethiol + Oxygen + H2O <=> Hydrogen sulfide + Formaldehyde + Hydrogen peroxide (R01851, EC 1.8.3.4). Catalysed by methanethiol oxidase: 103322594.
Thiosulfate <=> Sulfite. Thiosulfate + Cyanide ion <=> Sulfite + Thiocyanate (R01931, EC 2.8.1.1). Catalysed by thiosulfate/3-mercaptopyruvate sulfurtransferase: MST1.
Sulfate <=> Adenylyl sulfate. ADP + Sulfate <=> Orthophosphate + Adenylyl sulfate (R00530, EC 2.7.7.5). Catalysed by sulfate adenylyltransferase (ADP) / adenylylsulfatase: HINT4 (103337142).
ADP <=> AMP. ADP + H2O <=> AMP + Orthophosphate (R00122, EC 3.6.1.5). Catalysed by apyrase: 103321577, 103330264; apyrase: 103338956.
AMP <=> Adenosine. ATP + Adenosine <=> ADP + AMP (R00185, EC 2.7.1.20). Catalysed by adenosine kinase: 103332354, ADK2 (103342145).
AMP <=> Adenine. AMP + Diphosphate <=> Adenine + 5-Phospho-alpha-D-ribose 1-diphosphate (R00190, EC 2.4.2.7). Catalysed by adenine phosphoribosyltransferase: 103319711, APT1 (103320416), APT3 (103337199).
ATP <=> AMP. ATP + H2O <=> AMP + Diphosphate (R00087, EC 3.6.1.9). Catalysed by ectonucleotide pyrophosphatase/phosphodiesterase family member 1/3: LOC103340741.
dATP <=> dADP. dATP + Pyruvate <=> dADP + Phosphoenolpyruvate (R01138, EC 2.7.1.40). Catalysed by pyruvate kinase: LOC103320916, PKP-ALPHA, LOC103325792, LOC103327196, LOC103331201, PKP-BETA1, LOC103335036, PKP3, LOC103339759.
dADP <=> dAMP. ATP + dAMP <=> ADP + dADP (R01547, EC 2.7.4.3). Catalysed by adenylate kinase: AMK2, 103330359, 103332505, ADK1, 103340450, 103341365; adenylate kinase: 103322382, 103322385, 103335628, 103342730.
dAMP <=> Deoxyadenosine. dAMP + H2O <=> Deoxyadenosine + Orthophosphate (R02088, EC 3.1.3.5, 3.1.3.89). Catalysed by 5'/3'-nucleotidase: 103324062, 103327688, 103340703; 5'-deoxynucleotidase: 103323362, 103341396.
Sulfate <=> Adenylyl sulfate. Adenylyl sulfate + H2O <=> AMP + Sulfate (R00531, EC 3.6.2.1). Catalysed by sulfate adenylyltransferase (ADP) / adenylylsulfatase: HINT4.
Sulfite <=> Sulfate. Sulfite + Oxygen + H2O <=> Sulfate + Hydrogen peroxide (R00533, EC 1.8.3.1). Catalysed by sulfite oxidase: 103322059, SOX (103330339).
S-Sulfanylglutathione <=> Sulfite. S-Sulfanylglutathione + Oxygen + H2O <=> Glutathione + Sulfite (R08678, EC 1.13.11.18). Catalysed by sulfur dioxygenase: 103328924.
L-Methionine <=> Methanethiol. L-Methionine + H2O <=> Methanethiol + Ammonia + 2-Oxobutanoate (R00654, EC 4.4.1.11). Catalysed by methionine-gamma-lyase: MGL (103337840).
L-Methionine <=> 4-Methylthio-2-oxobutanoic acid. L-Methionine + Indolepyruvate <=> 4-Methylthio-2-oxobutanoic acid + L-Tryptophan (R12055, EC 2.6.1.-). Catalysed by aromatic aminotransferase: 103328004.
Phytyl diphosphate <=> Geranylgeranyl diphosphate. Geranylgeranyl diphosphate + 3 H+ + 3 NADPH <=> Phytyl diphosphate + 3 NADP+ (R02063, EC 1.3.1.83). Catalysed by geranylgeranyl diphosphate/geranylgeranyl-bacteriochlorophyllide a reductase: 103338504.
1-(5'-Phosphoribosyl)-5-amino-4-imidazolecarboxamide <=> 5-Amino-4-imidazolecarboxyamide. 1-(5'-Phosphoribosyl)-5-amino-4-imidazolecarboxamide + Diphosphate <=> 5-Amino-4-imidazolecarboxyamide + 5-Phospho-alpha-D-ribose 1-diphosphate (R04378, EC 2.4.2.7). Catalysed by adenine phosphoribosyltransferase: 103319711, APT1, APT3.
IMP <=> Hypoxanthine. IMP + Diphosphate <=> Hypoxanthine + 5-Phospho-alpha-D-ribose 1-diphosphate (R01132, EC 2.4.2.8). Catalysed by hypoxanthine phosphoribosyltransferase: HGPT.
Dimethylallyl diphosphate <=> tRNA containing 6-isopentenyladenosine. Dimethylallyl diphosphate + tRNA adenine <=> Diphosphate + tRNA containing 6-isopentenyladenosine (R01122, EC 2.5.1.75). Catalysed by tRNA dimethylallyltransferase: IPT9 (103326073), IPT2 (103326799).
Dimethylallyl diphosphate <=> Isopentenyladenosine-5'-triphosphate. Dimethylallyl diphosphate + ATP <=> Isopentenyladenosine-5'-triphosphate + Diphosphate (R08051, EC 2.5.1.112). Catalysed by adenylate dimethylallyltransferase (cytokinin synthase): 103322847, 103329038, IPT3 (103334093), 103341494, 107880549.
Isopentenyladenosine-5'-triphosphate <=> trans-Zeatin riboside triphosphate. Isopentenyladenosine-5'-triphosphate + [Reduced NADPH---hemoprotein reductase] + Oxygen <=> trans-Zeatin riboside triphosphate + [Oxidized NADPH---hemoprotein reductase] + H2O (R08053). Catalysed by cytokinin trans-hydroxylase: 103329680.
3-Methyl-2-oxobutanoic acid <=> [Dihydrolipoyllysine-residue (2-methylpropanoyl)transferase] S-(2-methylpropanoyl)dihydrolipoyllysine. 3-Methyl-2-oxobutanoic acid + Enzyme N6-(lipoyl)lysine <=> [Dihydrolipoyllysine-residue (2-methylpropanoyl)transferase] S-(2-methylpropanoyl)dihydrolipoyllysine + CO2 (R01701, EC 1.2.4.4). Catalysed by 2-oxoisovalerate dehydrogenase E1 component subunit alpha: 103327122; 2-oxoisovalerate dehydrogenase E1 component subunit beta: 103321304.
2-Oxobutanoate <=> 2-(alpha-Hydroxypropyl)thiamine diphosphate. 2-Oxobutanoate + Thiamin diphosphate <=> 2-(alpha-Hydroxypropyl)thiamine diphosphate + CO2 (R10996, EC 1.2.4.4). Catalysed by 2-oxoisovalerate dehydrogenase E1 component subunit alpha: 103327122; 2-oxoisovalerate dehydrogenase E1 component subunit beta: 103321304.
2-(alpha-Hydroxypropyl)thiamine diphosphate <=> Enzyme N6-(S-propyldihydrolipoyl)lysine. 2-(alpha-Hydroxypropyl)thiamine diphosphate + Enzyme N6-(lipoyl)lysine <=> Enzyme N6-(S-propyldihydrolipoyl)lysine + Thiamin diphosphate (R10997, EC 1.2.4.4). Catalysed by 2-oxoisovalerate dehydrogenase E1 component subunit alpha: 103327122; 2-oxoisovalerate dehydrogenase E1 component subunit beta: 103321304.
(S)-3-Methyl-2-oxopentanoic acid <=> [Dihydrolipoyllysine-residue (2-methylpropanoyl)transferase] S-(2-methylbutanoyl)dihydrolipoyllysine. (S)-3-Methyl-2-oxopentanoic acid + Enzyme N6-(lipoyl)lysine <=> [Dihydrolipoyllysine-residue (2-methylpropanoyl)transferase] S-(2-methylbutanoyl)dihydrolipoyllysine + CO2 (R04225, EC 1.2.4.4). Catalysed by 2-oxoisovalerate dehydrogenase E1 component subunit alpha: 103327122; 2-oxoisovalerate dehydrogenase E1 component subunit beta: 103321304.
(S)-2-Methylbutanoyl-CoA <=> [Dihydrolipoyllysine-residue (2-methylpropanoyl)transferase] S-(2-methylbutanoyl)dihydrolipoyllysine. (S)-2-Methylbutanoyl-CoA + Enzyme N6-(dihydrolipoyl)lysine <=> CoA + [Dihydrolipoyllysine-residue (2-methylpropanoyl)transferase] S-(2-methylbutanoyl)dihydrolipoyllysine (R03174, EC 2.3.1.168). Catalysed by 2-oxoisovalerate dehydrogenase E2 component (dihydrolipoyl transacylase): BCE2.
alpha-D-Glucose <=> D-Fructose (R00878, EC 5.3.1.5). Catalysed by xylose isomerase: 103323455.
D-Fructose <=> D-Fructose 6-phosphate. ATP + D-Fructose <=> ADP + D-Fructose 6-phosphate (R00760, EC 2.7.1.1, 2.7.1.4). Catalysed by hexokinase: HXK3, 103326731, 103327827, HKL3, 103340810; fructokinase: 103322358, 103328592, 103331939, 103333278, 103336528.
D-Fructose 1-phosphate <=> Glycerone phosphate. D-Fructose 1-phosphate <=> Glycerone phosphate + D-Glyceraldehyde (R02568, EC 4.1.2.13). Catalysed by fructose-bisphosphate aldolase, class I: 103319123, FBA2, 103339727, 103339728, 103340180, PDE345.
alpha-D-Glucose <=> beta-D-Glucose (R01602, EC 5.1.3.3). Catalysed by aldose 1-epimerase: 103329983, 103338401, 103338685.
beta-D-Glucose <=> beta-D-Glucose 6-phosphate. ATP + beta-D-Glucose <=> ADP + beta-D-Glucose 6-phosphate (R01600, EC 2.7.1.1). Catalysed by hexokinase: HXK3, 103326731, 103327827, HKL3, 103340810.
CTP <=> CMP. CTP + H2O <=> CMP + Diphosphate (R00515, EC 3.6.1.9). Catalysed by ectonucleotide pyrophosphatase/phosphodiesterase family member 1/3: LOC103340741.
CMP <=> Cytidine. CMP + H2O <=> Cytidine + Orthophosphate (R00511, EC 3.1.3.5, 3.1.3.91). Catalysed by 5'/3'-nucleotidase: 103324062, 103327688, 103340703; 7-methylguanosine nucleotidase: 103331105.
Cytidine <=> Uridine. Cytidine + H2O <=> Uridine + Ammonia (R01878, EC 3.5.4.5). Catalysed by cytidine deaminase: 103340745.
Uridine <=> Uracil. Uridine + H2O <=> Uracil + D-Ribose (R01080, EC 3.2.2.3). Catalysed by uridine nucleosidase: URH1 (103339704), URH2 (103341343).
Malonate <=> Malonyl-CoA. ATP + Malonate + CoA <=> AMP + Diphosphate + Malonyl-CoA (R12300, EC 6.2.1.76, 6.2.1.-). Catalysed by malonyl-CoA/methylmalonyl-CoA synthetase: AAE13, 103327908.
Uracil <=> Pseudouridine 5'-phosphate. Uracil + D-Ribose 5-phosphate <=> Pseudouridine 5'-phosphate + H2O (R01055, EC 4.2.1.70). Catalysed by pseudouridylate synthase: 103326776.
CMP <=> Cytidine. ATP + Cytidine <=> ADP + CMP (R00513, EC 2.7.1.48). Catalysed by uridine kinase: UKL4 (103319113), LOC103329772 (103329772), LOC103330350 (103330350), LOC103338610 (103338610), LOC103341981 (103341981).
CMP <=> Cytidine. UTP + Cytidine <=> UDP + CMP (R00516). Catalysed by uridine kinase: UKL4, LOC103329772, LOC103330350, LOC103338610, LOC103341981.
CMP <=> Cytidine. GTP + Cytidine <=> GDP + CMP (R00517, EC 2.7.1.48). Catalysed by uridine kinase: UKL4, LOC103329772, LOC103330350, LOC103338610, LOC103341981.
CMP <=> Cytidine. dATP + Cytidine <=> dADP + CMP (R01548). Catalysed by uridine kinase: UKL4, LOC103329772, LOC103330350, LOC103338610, LOC103341981.
CMP <=> Cytidine. dGTP + Cytidine <=> dGDP + CMP (R02091). Catalysed by uridine kinase: UKL4, LOC103329772, LOC103330350, LOC103338610, LOC103341981.
CMP <=> Cytidine. dCTP + Cytidine <=> dCDP + CMP (R02371). Catalysed by uridine kinase: UKL4, LOC103329772, LOC103330350, LOC103338610, LOC103341981.
CMP <=> Cytidine. dUTP + Cytidine <=> dUDP + CMP (R02372). Catalysed by uridine kinase: UKL4, LOC103329772, LOC103330350, LOC103338610, LOC103341981.
CTP <=> CDP. CTP + H2O <=> CDP + Orthophosphate (R00569, EC 3.6.1.5). Catalysed by apyrase: 103321577, 103330264; apyrase: 103338956.
CDP <=> CMP. ATP + CMP <=> ADP + CDP (R00512, EC 2.7.4.14). Catalysed by UMP-CMP kinase: 103329609, 103331445, 103336249.
CDP <=> CMP. CDP + H2O <=> CMP + Orthophosphate (R00514, EC 3.6.1.5). Catalysed by apyrase: 103321577, 103330264; apyrase: 103338956.
dCTP <=> dCMP. dCTP + H2O <=> dCMP + Diphosphate (R01668, EC 3.6.1.12). Catalysed by dCTP diphosphatase: 103324073, 103338459, 103342826.
UTP <=> UDP. UTP + H2O <=> UDP + Orthophosphate (R00159, EC 3.6.1.5). Catalysed by apyrase: 103321577, 103330264; apyrase: 103338956.
dUDP <=> dUMP. ATP + dUMP <=> ADP + dUDP (R02098, EC 2.7.4.9). Catalysed by dTMP kinase: 103327909, 103330375.
dUMP <=> dCMP. dCMP + H2O <=> dUMP + Ammonia (R01663, EC 3.5.4.12). Catalysed by dCMP deaminase: 103338069.
Cadaverine <=> 5-Aminopentanal. Cadaverine + H2O + Oxygen <=> 5-Aminopentanal + Ammonia + Hydrogen peroxide (R06740, EC 1.4.3.21). Catalysed by primary-amine oxidase: LOC103321853 (103321853), LOC103324275 (103324275), AO1 (103324291), LOC103337259 (103337259), LOC103337929 (103337929).
L-Pipecolate <=> Delta1-Piperideine-2-carboxylate. L-Pipecolate + NAD+ <=> Delta1-Piperideine-2-carboxylate + NADH + H+ (R02201, EC 1.5.1.1). Catalysed by 1-piperideine-2-carboxylate/1-pyrroline-2-carboxylate reductase [NAD(P)H]: 103333712.
(S)-2,3,4,5-Tetrahydropyridine-2-carboxylate <=> L-Pipecolate. L-Pipecolate + Oxygen <=> (S)-2,3,4,5-Tetrahydropyridine-2-carboxylate + Hydrogen peroxide (R02204, EC 1.5.3.7). Catalysed by sarcosine oxidase / L-pipecolate oxidase: LOC103320108, 103320148.
L-Serine <=> D-Serine (R00589, EC 5.1.1.18). Catalysed by serine racemase: SR (103337476).
L-Serine <=> 5,10-Methylenetetrahydromethanopterin. L-Serine + 5,6,7,8-Tetrahydromethanopterin <=> 5,10-Methylenetetrahydromethanopterin + Glycine + H2O (R09099, EC 2.1.2.1). Catalysed by glycine hydroxymethyltransferase: 103319426, SHM4, 103328802, 103332951, SHM7, SHM1, 103336461, 103343996, 103344066.
Chitin <=> N-Acetyl-D-glucosamine. Chitin + H2O <=> N-Acetyl-D-glucosamine + Chitin (R01206, EC 3.2.1.14). Catalysed by chitinase: 103320757, 103322318, 103322384, 103322428, 103322429, 103322431, 103322437, 103323522, 103323553, 103332028, 103332047, 103332058, 103332457, 103333687, 103333688, 103333779, 103341231, 103341232, 103341372; basic endochitinase B: 103331824, 103334901, 103334931, 103340353.
Chitin <=> Chitobiose. Chitin + H2O <=> Chitobiose + Chitin (R02334, EC 3.2.1.14). Catalysed by chitinase: 103320757, 103322318, 103322384, 103322428, 103322429, 103322431, 103322437, 103323522, 103323553, 103332028, 103332047, 103332058, 103332457, 103333687, 103333688, 103333779, 103341231, 103341232, 103341372; basic endochitinase B: 103331824, 103334901, 103334931, 103340353.
Chitobiose <=> N-Acetyl-D-glucosamine. Chitobiose + H2O <=> 2 N-Acetyl-D-glucosamine (R00022, EC 3.2.1.52). Catalysed by hexosaminidase: HEXO2, 103343509, 103343512, 103344183.
Uroporphyrinogen I <=> Coproporphyrinogen I. Uroporphyrinogen I <=> Coproporphyrinogen I + 4 CO2 (R04972, EC 4.1.1.37). Catalysed by uroporphyrinogen decarboxylase: HEME1, HEME2.
Protoporphyrin <=> Magnesium protoporphyrin. ATP + Protoporphyrin + Magnesium cation + H2O <=> ADP + Orthophosphate + Magnesium protoporphyrin + 2 H+ (R03877, EC 6.6.1.1). Catalysed by magnesium chelatase subunit H: GUN5 (103322036); magnesium chelatase subunit D: ALB1 (103326751); magnesium chelatase subunit I: 103324861.
Magnesium protoporphyrin <=> Magnesium protoporphyrin monomethyl ester. S-Adenosyl-L-methionine + Magnesium protoporphyrin <=> S-Adenosyl-L-homocysteine + Magnesium protoporphyrin monomethyl ester (R04237, EC 2.1.1.11). Catalysed by magnesium-protoporphyrin O-methyltransferase: CHLM (103338149).
Links NADPH + Magnesium protoporphyrin monomethyl ester and NADP+ + Divinylprotochlorophyllide. Magnesium protoporphyrin monomethyl ester + 3 NADPH + 3 H+ + 3 Oxygen <=> Divinylprotochlorophyllide + 3 NADP+ + 5 H2O (R10068, EC 1.14.13.81). Catalysed by magnesium-protoporphyrin IX monomethyl ester (oxidative) cyclase: CRD1 (103339106).
Protochlorophyllide <=> Chlorophyllide. Chlorophyllide + NADP+ <=> Protochlorophyllide + NADPH + H+ (R03845, EC 1.3.1.33). Catalysed by protochlorophyllide reductase: 103326234.
Chlorophyllide <=> Chlorophyll a. Chlorophyll a + H2O <=> Chlorophyllide + Phytol (R05618, EC 3.1.1.14). Catalysed by chlorophyllase: CLH2 (103323995), CLH1 (103334201).
Chlorophyllide <=> Chlorophyll a. Chlorophyllide + Phytyl diphosphate <=> Chlorophyll a + Diphosphate (R06284, EC 2.5.1.62). Catalysed by chlorophyll/bacteriochlorophyll a synthase: G4 (103341648).
Chlorophyllide <=> 7(1)-Hydroxychlorophyllide a. Chlorophyllide + Oxygen + NADPH + H+ <=> 7(1)-Hydroxychlorophyllide a + H2O + NADP+ (R08203, EC 1.14.13.122). Catalysed by chlorophyllide a oxygenase: CH1 (103319820).
7(1)-Hydroxychlorophyllide a <=> Chlorophyllide b. 7(1)-Hydroxychlorophyllide a + Oxygen + NADPH + H+ <=> Chlorophyllide b + 2 H2O + NADP+ (R08204, EC 1.14.13.122). Catalysed by chlorophyllide a oxygenase: CH1.
7(1)-Hydroxychlorophyllide a <=> Chlorophyllide b. 7(1)-Hydroxychlorophyllide a + NAD+ <=> Chlorophyllide b + NADH + H+ (R08914, EC 1.1.1.294). Catalysed by chlorophyll(ide) b reductase: NOL (103330957), NYC1 (103340963).
7(1)-Hydroxychlorophyllide a <=> Chlorophyllide b. 7(1)-Hydroxychlorophyllide a + NADP+ <=> Chlorophyllide b + NADPH + H+ (R08915, EC 1.1.1.294). Catalysed by chlorophyll(ide) b reductase: NOL, NYC1.
Divinylprotochlorophyllide <=> Protochlorophyllide. Divinylprotochlorophyllide + NADPH + H+ <=> Protochlorophyllide + NADP+ (R06896, EC 1.3.1.75). Catalysed by divinyl chlorophyllide a 8-vinyl-reductase: PCB2 (103322926).
Heme <=> Heme O. Heme + H2O + trans,trans-Farnesyl diphosphate <=> Heme O + Diphosphate (R07411, EC 2.5.1.141). Catalysed by heme o synthase: COX10 (103319063).
Heme O <=> Heme A. Heme O + H2O + 2 Acceptor <=> Heme A + 2 Reduced acceptor (R07412, EC 1.17.99.9). Catalysed by heme a synthase: 103326605, 103335619, 107881402.
Heme <=> Biliverdin. Heme + 6 Reduced ferredoxin + 3 Oxygen + 6 H+ <=> Biliverdin + Fe2+ + CO + 6 Oxidized ferredoxin + 3 H2O (R11579, EC 1.14.15.20). Catalysed by heme oxygenase (biliverdin-producing, ferredoxin): TED4 (103341070).
L-Proline <=> 1-Pyrroline-2-carboxylate. L-Proline + NAD+ <=> 1-Pyrroline-2-carboxylate + NADH + H+ (R01246, EC 1.5.1.1). Catalysed by 1-piperideine-2-carboxylate/1-pyrroline-2-carboxylate reductase [NAD(P)H]: 103333712.
L-Proline <=> 1-Pyrroline-2-carboxylate. L-Proline + NADP+ <=> 1-Pyrroline-2-carboxylate + NADPH + H+ (R01249, EC 1.5.1.1). Catalysed by 1-piperideine-2-carboxylate/1-pyrroline-2-carboxylate reductase [NAD(P)H]: 103333712.
L-Proline <=> Hydroxyproline. L-Proline + 2-Oxoglutarate + Oxygen <=> Hydroxyproline + Succinate + CO2 (R01252, EC 1.14.11.2). Catalysed by prolyl 4-hydroxylase: 103321200, 103322525, 103322897, 103329948, 103333196, 103335192, 103337007, 103340380.
Hydroxyproline <=> L-1-Pyrroline-3-hydroxy-5-carboxylate. Hydroxyproline + NAD+ <=> L-1-Pyrroline-3-hydroxy-5-carboxylate + NADH + H+ (R03291, EC 1.5.1.2). Catalysed by pyrroline-5-carboxylate reductase: 103339230, 103339231.
Hydroxyproline <=> L-1-Pyrroline-3-hydroxy-5-carboxylate. Hydroxyproline + NADP+ <=> L-1-Pyrroline-3-hydroxy-5-carboxylate + NADPH + H+ (R03293, EC 1.5.1.2). Catalysed by pyrroline-5-carboxylate reductase: 103339230, 103339231.
alpha-D-Ribose 1-phosphate <=> D-Ribose 5-phosphate (R01057, EC 5.4.2.2). Catalysed by phosphoglucomutase: LOC103321420, PGM.
UMP <=> UTP. UTP + H2O <=> UMP + Diphosphate (R00662, EC 3.6.1.9). Catalysed by ectonucleotide pyrophosphatase/phosphodiesterase family member 1/3: LOC103340741.
UMP <=> Uridine. UMP + H2O <=> Uridine + Orthophosphate (R00963, EC 3.1.3.5). Catalysed by 5'/3'-nucleotidase: 103324062, 103327688, 103340703.
UMP <=> Uracil. UMP + Diphosphate <=> Uracil + 5-Phospho-alpha-D-ribose 1-diphosphate (R00966, EC 2.4.2.9). Catalysed by uracil phosphoribosyltransferase: UPP (103338851).
UMP <=> Uridine. UTP + Uridine <=> UDP + UMP (R00967). Catalysed by uridine kinase: UKL4, LOC103329772, LOC103330350, LOC103338610, LOC103341981.
UMP <=> Uridine. GTP + Uridine <=> GDP + UMP (R00968, EC 2.7.1.48). Catalysed by uridine kinase: UKL4, LOC103329772, LOC103330350, LOC103338610, LOC103341981.
UMP <=> Uridine. ITP + Uridine <=> IDP + UMP (R00970). Catalysed by uridine kinase: UKL4, LOC103329772, LOC103330350, LOC103338610, LOC103341981.
UMP <=> Uridine. dGTP + Uridine <=> dGDP + UMP (R01880). Catalysed by uridine kinase: UKL4, LOC103329772, LOC103330350, LOC103338610, LOC103341981.
UMP <=> Uridine. dTTP + Uridine <=> dTDP + UMP (R02097). Catalysed by uridine kinase: UKL4, LOC103329772, LOC103330350, LOC103338610, LOC103341981.
UMP <=> Uridine. dCTP + Uridine <=> dCDP + UMP (R02327). Catalysed by uridine kinase: UKL4, LOC103329772, LOC103330350, LOC103338610, LOC103341981.
UMP <=> Uridine. dUTP + Uridine <=> dUDP + UMP (R02332). Catalysed by uridine kinase: UKL4, LOC103329772, LOC103330350, LOC103338610, LOC103341981.
Riboflavin <=> FMN. FMN + H2O <=> Riboflavin + Orthophosphate (R00548, EC 3.1.3.102, 3.1.3.2). Catalysed by tartrate-resistant acid phosphatase type 5: 103320981, 103320984, 103320985, 103338911, 103338913; FMN hydrolase / 5-amino-6-(5-phospho-D-ribitylamino)uracil phosphatase: 103318771, 103318772, FHY1, 103318877; riboflavin kinase / FMN hydrolase: 103328305, 103329402, 103336139.
FAD <=> FMN. FAD + H2O <=> AMP + FMN (R00160, EC 3.6.1.18, 3.6.1.9). Catalysed by ectonucleotide pyrophosphatase/phosphodiesterase family member 1/3: LOC103340741; ADP-ribose/FAD diphosphatase: NUDX23 (103339411).
Thiamin diphosphate <=> Thiamin monophosphate. Thiamin diphosphate + H2O <=> Thiamin monophosphate + Orthophosphate (R00615, EC 3.6.1.15, 3.6.1.-). Catalysed by nucleoside-triphosphatase: 103340320; ribosome biogenesis GTPase / thiamine phosphate phosphatase: EMB1688.
Thiamin diphosphate <=> Thiamin triphosphate. Thiamin diphosphate + ADP <=> Thiamin triphosphate + AMP (R11319, EC 2.7.4.3). Catalysed by adenylate kinase: AMK2, 103330359, 103332505, ADK1, 103340450, 103341365.
1-Phosphatidyl-D-myo-inositol <=> Inositol 1-phosphate. 1-Phosphatidyl-D-myo-inositol + H2O <=> Inositol 1-phosphate + 1,2-Diacyl-sn-glycerol (R03332, EC 3.1.4.11, 3.1.4.3). Catalysed by phospholipase C: NPC1 (103320754), 103326814, 103331281, 103331283, NPC6 (103338080); phosphatidylinositol phospholipase C, delta: 103320887, 103320896, 103320905, 103332782, 103332783.
Inositol 1-phosphate <=> myo-Inositol. Inositol 1-phosphate + H2O <=> myo-Inositol + Orthophosphate (R01185, EC 3.1.3.25). Catalysed by myo-inositol-1(or 4)-monophosphatase: IMPL1; inositol-phosphate phosphatase / L-galactose 1-phosphate phosphatase: VTC4; inositol-phosphate phosphatase / L-galactose 1-phosphate phosphatase / histidinol-phosphatase: IMPL2.
myo-Inositol + CDP-diacylglycerol <=> 1-Phosphatidyl-D-myo-inositol. CDP-diacylglycerol + myo-Inositol <=> CMP + 1-Phosphatidyl-D-myo-inositol (R01802, EC 2.7.8.11). Catalysed by CDP-diacylglycerol--inositol 3-phosphatidyltransferase: 103341277.
1-Phosphatidyl-D-myo-inositol <=> 1-Phosphatidyl-1D-myo-inositol 3-phosphate. ATP + 1-Phosphatidyl-D-myo-inositol <=> ADP + 1-Phosphatidyl-1D-myo-inositol 3-phosphate (R03362, EC 2.7.1.137). Catalysed by phosphatidylinositol 3-kinase: VPS34 (103321780).
1-Phosphatidyl-D-myo-inositol <=> 1-Phosphatidyl-1D-myo-inositol 3-phosphate. 1-Phosphatidyl-1D-myo-inositol 3-phosphate + H2O <=> 1-Phosphatidyl-D-myo-inositol + Orthophosphate (R03363, EC 3.1.3.67). Catalysed by phosphatidylinositol-3,4,5-trisphosphate 3-phosphatase and dual-specificity protein phosphatase PTEN: PTEN1 (103330070), PEN2 (103335334), LOC103337491 (103337491).
1-Phosphatidyl-D-myo-inositol <=> 1-Phosphatidyl-1D-myo-inositol 4-phosphate. 1-Phosphatidyl-1D-myo-inositol 4-phosphate + H2O <=> 1-Phosphatidyl-D-myo-inositol + Orthophosphate (R11680, EC 3.1.3.-). Catalysed by phosphatidylinositol 4-phosphatase: LOC103340334 (103340334), LOC103341711 (103341711).
(GlcN)1 (Ino(acyl)-P)1 (Man)4 (EtN)1 (P)1 <=> (GlcN)1 (Ino(acyl)-P)1 (Man)4 (EtN)2 (P)2. Phosphatidylethanolamine + G00140 <=> 1,2-Diacyl-sn-glycerol + G00141 (R05923, EC 2.7.-.-). Catalysed by GPI ethanolamine phosphate transferase 2/3 subunit F: LOC103328226; GPI ethanolamine phosphate transferase 3 subunit O: 103322203.
(GlcN)1 (Ino(acyl)-P)1 (Man)4 (EtN)2 (P)2 <=> (GlcN)1 (Ino(acyl)-P)1 (Man)4 (EtN)3 (P)3. Phosphatidylethanolamine + G00141 <=> 1,2-Diacyl-sn-glycerol + G00151 (R05924, EC 2.7.-.-). Catalysed by GPI ethanolamine phosphate transferase 2/3 subunit F: LOC103328226; ethanolamine phosphate transferase 2 subunit G: 103334368.
Menaquinone <=> Menaquinol. Menaquinone + H+ + NADH <=> Menaquinol + NAD+ (R02964, EC 1.6.5.2). Catalysed by NAD(P)H dehydrogenase (quinone): 103320645, 103324602, FQR1 (103326310), 103335550, 103340047.
2-Polyprenyl-6-methoxyphenol <=> 2-Polyprenyl-6-methoxy-1,4-benzoquinone. 2-Polyprenyl-6-methoxyphenol + Oxygen <=> 2-Polyprenyl-6-methoxy-1,4-benzoquinone + H2O (R08773, EC 1.14.13.-). Catalysed by 4-hydroxy-3-polyprenylbenzoate 5-hydroxylase / 2-methoxy-6-polyprenylphenol 4-hydroxylase: 103337611.
2-Polyprenyl-6-methoxy-1,4-benzoquinone <=> 2-Polyprenyl-3-methyl-6-methoxy-1,4-benzoquinone. 2-Polyprenyl-6-methoxy-1,4-benzoquinone + S-Adenosyl-L-methionine <=> 2-Polyprenyl-3-methyl-6-methoxy-1,4-benzoquinone + S-Adenosyl-L-homocysteine (R08774). Catalysed by 2-methoxy-6-polyprenyl-1,4-benzoquinol methylase: 103323573.
L-Homocysteine <=> L-Methionine. S-Methyl-L-methionine + L-Homocysteine <=> 2 L-Methionine (R11063, EC 2.1.1.10). Catalysed by homocysteine S-methyltransferase: LOC103324014 (103324014), HMT2 (103334212), HMT-1 (103341478).
UDP-N-acetylmuramoyl-L-alanyl-D-glutamyl-6-carboxy-L-lysyl-D-alanyl-D-alanine <=> Undecaprenyl-diphospho-N-acetylmuramoyl-L-alanyl-D-glutamyl-meso-2,6-diaminopimeloyl-D-alanyl-D-alanine. UDP-N-acetylmuramoyl-L-alanyl-D-glutamyl-6-carboxy-L-lysyl-D-alanyl-D-alanine + di-trans,poly-cis-Undecaprenyl phosphate <=> UMP + Undecaprenyl-diphospho-N-acetylmuramoyl-L-alanyl-D-glutamyl-meso-2,6-diaminopimeloyl-D-alanyl-D-alanine (R05630, EC 2.7.8.13). Catalysed by phospho-N-acetylmuramoyl-pentapeptide-transferase: TRANS11 (103325115).
Undecaprenyl-diphospho-N-acetylmuramoyl-L-alanyl-D-glutamyl-meso-2,6-diaminopimeloyl-D-alanyl-D-alanine <=> Undecaprenyl-diphospho-N-acetylmuramoyl-(N-acetylglucosamine)-L-alanyl-D-glutamyl-meso-2,6-diaminopimeloyl-D-alanyl-D-alanine. Undecaprenyl-diphospho-N-acetylmuramoyl-L-alanyl-D-glutamyl-meso-2,6-diaminopimeloyl-D-alanyl-D-alanine + UDP-N-acetyl-alpha-D-glucosamine <=> Undecaprenyl-diphospho-N-acetylmuramoyl-(N-acetylglucosamine)-L-alanyl-D-glutamyl-meso-2,6-diaminopimeloyl-D-alanyl-D-alanine + UDP (R05032, EC 2.4.1.227). Catalysed by UDP-N-acetylglucosamine--N-acetylmuramyl-(pentapeptide) pyrophosphoryl-undecaprenol N-acetylglucosamine transferase: 103338756.
UDP-glucose <=> D-Glucose 1-phosphate. UDP-glucose + H2O <=> UMP + D-Glucose 1-phosphate (R00287, EC 3.6.1.9). Catalysed by ectonucleotide pyrophosphatase/phosphodiesterase family member 1/3: LOC103340741.
Sucrose <=> D-Glucose + D-Fructose. Sucrose + H2O <=> D-Fructose + D-Glucose (R00801, EC 3.2.1.20, 3.2.1.26). Catalysed by alpha-glucosidase: 103325388; beta-fructofuranosidase: 103327327, 103327693, 103333352, 103337231, 103341753, 103341755, 103341882, 103341883; beta-fructofuranosidase: LOC103319178 (103319178), LOC103321385 (103321385), A/N-INVC (103323225), LOC103326939 (103326939), LOC103331108 (103331108), LOC103331208 (103331208), LOC103332230 (103332230), LOC103334983 (103334983), LOC103344392 (103344392).
alpha,alpha-Trehalose <=> D-Glucose. alpha,alpha-Trehalose + H2O <=> 2 D-Glucose (R00010, EC 3.2.1.28). Catalysed by alpha,alpha-trehalase: TRE1 (103337805).
UDP-glucose <=> Sucrose. UDP-glucose + D-Fructose <=> UDP + Sucrose (R00806, EC 2.4.1.13). Catalysed by sucrose synthase: 103323061, 103327363, SUS3 (103333990), 103338879, 103340632, 103343570.
UDP-glucose <=> alpha,alpha'-Trehalose 6-phosphate. UDP-glucose + alpha-D-Glucose 6-phosphate <=> UDP + alpha,alpha'-Trehalose 6-phosphate (R02737, EC 2.4.1.15). Catalysed by trehalose 6-phosphate synthase/phosphatase: ATTPS6 (103320959), LOC103321729 (103321729), LOC103323334 (103323334), LOC103324895 (103324895), LOC103325072 (103325072), TPS1 (103325933), LOC103328334 (103328334), TPS5 (103336865), LOC103338323 (103338323).
alpha,alpha'-Trehalose 6-phosphate <=> alpha,alpha-Trehalose. alpha,alpha'-Trehalose 6-phosphate + H2O <=> alpha,alpha-Trehalose + Orthophosphate (R02778, EC 3.1.3.12). Catalysed by trehalose 6-phosphate phosphatase: 103319849, ATTPPA (103333353), 103333542, 103333663, TPPG (103337229); trehalose 6-phosphate synthase/phosphatase: ATTPS6, LOC103321729, LOC103323334, LOC103324895, LOC103325072, TPS1, LOC103328334, TPS5, LOC103338323.
Cellobiose <=> D-Glucose. Cellobiose + H2O <=> 2 D-Glucose (R00306, EC 3.2.1.21). Catalysed by beta-glucosidase: BGLU42, LOC103318977, LOC103321488, BGLU41, LOC103329594, LOC103330636, LOC103334829, 103338042, 103339620, 103341887, 103343790; beta-glucosidase: 103320529, 103330075, 103330083, 103330102, 103331025, 103339007, 103343216, 103343340, 103343343; beta-glucosidase: BGLU47, 103324510, 103326243, 103326244, 103326339, 103338721.
Cellulose <=> Cellodextrin. Cellulose + H2O <=> Cellulose + Cellodextrin (R11307, EC 3.2.1.4). Catalysed by endoglucanase: GH9A4 (103320650), GH9C1 (103321072), 103321421, 103331410, 103331438, 103331545, 103333344, GH9B13 (103333988), 103334030, 103335609, 103336476, GH9C2 (103337651), 103338833, 103340293, 103341949, GH9A1 (107880523).
Cellodextrin <=> Cellobiose. Cellodextrin + (n-2) H2O <=> (n-2) D-Glucose + Cellobiose (R02887, EC 3.2.1.21). Catalysed by beta-glucosidase: BGLU42, LOC103318977, LOC103321488, BGLU41, LOC103329594, LOC103330636, LOC103334829, 103338042, 103339620, 103341887, 103343790; beta-glucosidase: 103320529, 103330075, 103330083, 103330102, 103331025, 103339007, 103343216, 103343340, 103343343; beta-glucosidase: BGLU47, 103324510, 103326243, 103326244, 103326339, 103338721.
Cellodextrin <=> Cellobiose (R11308, EC 3.2.1.4). Catalysed by endoglucanase: GH9A4, GH9C1, 103321421, 103331410, 103331438, 103331545, 103333344, GH9B13, 103334030, 103335609, 103336476, GH9C2, 103338833, 103340293, 103341949, GH9A1.
1,3-beta-D-Glucan <=> D-Glucose. 1,3-beta-D-Glucan + H2O <=> D-Glucose + 1,3-beta-D-Glucan (R00308, EC 3.2.1.39). Catalysed by glucan endo-1,3-beta-glucosidase 1/2/3: 103321425, 103324414, 103327387; glucan endo-1,3-beta-glucosidase 4: 103328290; glucan endo-1,3-beta-glucosidase 5/6: 103319999, 103324301.
beta-D-Glucoside <=> D-Glucose. beta-D-Glucoside + H2O <=> D-Glucose + ROH (R03527, EC 3.2.1.21). Catalysed by beta-glucosidase: BGLU42, LOC103318977, LOC103321488, BGLU41, LOC103329594, LOC103330636, LOC103334829, 103338042, 103339620, 103341887, 103343790; beta-glucosidase: 103320529, 103330075, 103330083, 103330102, 103331025, 103339007, 103343216, 103343340, 103343343; beta-glucosidase: BGLU47, 103324510, 103326243, 103326244, 103326339, 103338721.
UDP-glucuronate <=> UDP-apiose. UDP-glucuronate <=> UDP-apiose + CO2 (R01386). Catalysed by UDP-apiose/xylose synthase: 103326554.
D-Glucuronolactone <=> D-Glucarate. D-Glucuronolactone + NAD+ + 2 H2O <=> D-Glucarate + NADH + H+ (R02957, EC 1.2.1.3). Catalysed by aldehyde dehydrogenase (NAD+): 103319801, 103321739, ALDH22A1, 103327081, 103327096, ALDH2B4, ALDH3F1; aldehyde dehydrogenase family 7 member A1: ALDH7B4.
O-Succinyl-L-homoserine <=> 2-Oxobutanoate. O-Succinyl-L-homoserine + H2O <=> 2-Oxobutanoate + Succinate + Ammonia (R00999, EC 2.5.1.48). Catalysed by cystathionine gamma-synthase: MTO1.
O-Succinyl-L-homoserine <=> L-Homocysteine. O-Succinyl-L-homoserine + Hydrogen sulfide <=> L-Homocysteine + Succinate (R01288, EC 2.5.1.48). Catalysed by cystathionine gamma-synthase: MTO1.
(GlcNAc)3 (LFuc)1 (Man)3 (Asn)1 <=> (GlcNAc)3 (LFuc)2 (Man)3. GDP-L-fucose + G10770 <=> GDP + G05477 (R11318, EC 2.4.1.214). Catalysed by glycoprotein 3-alpha-L-fucosyltransferase: 103335356.
(GlcNAc)4 (Man)3 (Asn)1 <=> (GlcNAc)4 (Man)3 (Xyl)1 (Asn)1. UDP-D-xylose + G00015 <=> UDP + G00179 (R06016, EC 2.4.2.38). Catalysed by glycoprotein 2-beta-D-xylosyltransferase: XYLT (103326601).
(GlcNAc)4 (Man)3 (Xyl)1 (Asn)1 <=> (GlcNAc)4 (LFuc)1 (Man)3 (Xyl)1 (Asn)1. GDP-L-fucose + G00179 <=> GDP + G13056 (R09318, EC 2.4.1.214). Catalysed by glycoprotein 3-alpha-L-fucosyltransferase: 103335356.
Indole-3-acetaldehyde <=> Indole-3-acetate. Indole-3-acetaldehyde + NAD+ + H2O <=> Indole-3-acetate + NADH + H+ (R02678, EC 1.2.1.3). Catalysed by aldehyde dehydrogenase (NAD+): 103319801, 103321739, ALDH22A1, 103327081, 103327096, ALDH2B4, ALDH3F1; aldehyde dehydrogenase family 7 member A1: ALDH7B4.
Indolepyruvate <=> Indole-3-acetate. Indolepyruvate + NADPH + H+ + Oxygen <=> Indole-3-acetate + NADP+ + H2O + CO2 (R10181, EC 1.14.13.168). Catalysed by indole-3-pyruvate monooxygenase: YUC1 (103320034), YUC6 (103320233), 103323874, 103333856, 103333859, YUC8 (103334374), 103336455, YUC2 (103340934), 103342563, 103344259.
(Indol-3-yl)acetamide <=> Indole-3-acetate. (Indol-3-yl)acetamide + H2O <=> Indole-3-acetate + Ammonia (R03096, EC 3.5.1.4). Catalysed by amidase: 103334999, 103343845, AMI1.
Indolylmethylthiohydroximate <=> Indolylmethyl-desulfoglucosinolate. Indolylmethylthiohydroximate + UDP-glucose <=> Indolylmethyl-desulfoglucosinolate + UDP (R08164, EC 2.4.1.195). Catalysed by N-hydroxythioamide S-beta-glucosyltransferase: 103338304, UGT74B1 (103343266).
